One subsystem of R_gnavus (DriesClose/Validation-PaRMMoSaHN), a genome-scale metabolic model of an organism or community that the file does not name: 21 reactions and 11 genes.

- ATP + Acetate ⇌ ADP + Acetylphosphate in the cytosol. ATP:acetate phosphotransferase (EC 2.7.2.1), encoded by BPNJPA_08635. KEGG R00315; MetaNetX MNXR95269.
- Phosphate + Acetyl-CoA ⇌ CoA + Acetylphosphate in the cytosol. acetyl-CoA:phosphate acetyltransferase (EC 2.3.1.8), encoded by BPNJPA_08640. KEGG R00230; MetaNetX MNXR103319.
- NAD + Ethanol ⇌ H+ + NADH + Acetaldehyde in the cytosol. Ethanol:NAD+ oxidoreductase (EC 1.1.1.1), encoded by BPNJPA_00800. KEGG R00754; MetaNetX MNXR95725.
- NAD + CoA + Acetaldehyde ⇌ H+ + NADH + Acetyl-CoA in the cytosol. acetaldehyde:NAD+ oxidoreductase (CoA-acetylating) (EC 1.2.1.10), encoded by BPNJPA_12530. KEGG R00228; MetaNetX MNXR95210.
- NAD + Glycerol ⇌ H+ + NADH + D-Glyceraldehyde in the cytosol. Glycerol:NAD+ oxidoreductase (EC 1.1.1.1), encoded by BPNJPA_00280 or BPNJPA_00800 or BPNJPA_09320 or BPNJPA_12300. KEGG R01036; MetaNetX MNXR95709.
- NAD + CoA + Butanal ⇌ H+ + NADH + Butyryl-CoA in the cytosol. butanal:NAD+ oxidoreductase (CoA-acylating) (EC 1.2.1.57), encoded by BPNJPA_00800 or BPNJPA_12530. KEGG R01172; MetaNetX MNXR96320.
- NAD + Retinol ⇌ H+ + NADH + Retinal in the cytosol. Retinol:NAD+ oxidoreductase (EC 1.1.1.1), encoded by BPNJPA_00800. KEGG R02124; MetaNetX MNXR103439.
- H+ + NADH + Propanal ⇌ NAD + Optal in the cytosol. Propane-1,3-diol:NAD+ 1-oxidoreductase (EC 1.1.1.1), encoded by BPNJPA_00800 or BPNJPA_01710 or BPNJPA_07535 or BPNJPA_09015 or BPNJPA_12475. KEGG R02377; MetaNetX MNXR95727.
- NAD + 2-phenylethanol ⇌ H+ + NADH + alpha-Tolualdehyde in the cytosol. Phenylethylalcohol:NAD+ oxidoreductase (EC 1.1.1.1), encoded by BPNJPA_00800. KEGG R02611; MetaNetX MNXR95722.
- NAD + Tyrosol ⇌ H+ + NADH + 4-Hydroxyphenylacetaldehyde in the cytosol. 4-Hydroxyphenylethanol:NAD+ oxidoreductase (EC 1.1.1.1), encoded by BPNJPA_00800. KEGG R04304; MetaNetX MNXR108795.
- NAD + 5beta-Cholestane-3alpha,7alpha,26-triol ⇌ H+ + NADH + 3alpha,7alpha-Dihydroxy-5beta-cholestan-26-al in the cytosol. rxn03282 (EC 1.1.1.1), encoded by BPNJPA_00800. KEGG R04805; MetaNetX MNXR109129.
- NAD + 3,4-Dihydroxyphenylethyleneglycol ⇌ H+ + NADH + 3,4-Dihydroxymandelaldehyde in the cytosol. 3,4-Dihydroxyphenylethyleneglycol:NAD+ oxidoreductase (EC 1.1.1.1), encoded by BPNJPA_00800. KEGG R04880; MetaNetX MNXR94833.
- NAD + Isoamyl alcohol ⇌ H+ + NADH + 3-Methylbutanal in the cytosol. 3-Methylbutanol:NAD(P) oxidoreductase (EC 1.1.1.1), encoded by BPNJPA_00800. MetaNetX MNXR95720.
- NAD + 1-Naphthalenemethanol ⇌ H+ + NADH + 1-Naphthaldehyde in the cytosol. 1-hydroxymethylnaphthalene:NAD+ oxidoreductase (EC 1.1.1.1), encoded by BPNJPA_00800. KEGG R06917; MetaNetX MNXR110642.
- NAD + (2-Naphthyl)methanol ⇌ H+ + NADH + 2-Naphthaldehyde in the cytosol. (2-naphthyl)methanol:NAD+ oxidoreductase (EC 1.1.1.1), encoded by BPNJPA_00800. KEGG R06927; MetaNetX MNXR110652.
- H+ + NADH + Chloral hydrate → H2O + NAD + Trichloroethanol in the cytosol. Trichloroethanol:NAD+ oxidoreductase (EC 1.1.1.1), encoded by BPNJPA_00800. KEGG R07105; MetaNetX MNXR110813.
- H+ + NADH + Aldophosphamide ⇌ NAD + Alcophosphamide in the cytosol. alcophosphamide:NAD+ oxidoreductase (EC 1.1.1.1), encoded by BPNJPA_00800. KEGG R08281; MetaNetX MNXR111836.
- NAD + 2-Phenyl-1,3-propanediol monocarbamate ⇌ H+ + NADH + 3-Carbamoyl-2-phenylpropionaldehyde in the cytosol. 2-phenyl-1,3-propanediol monocarbamate:NAD+ oxidoreductase (EC 1.1.1.1), encoded by BPNJPA_00800. KEGG R08306; MetaNetX MNXR111858.
- NAD + 4-Hydroxy-5-phenyltetrahydro-1,3-oxazin-2-one ⇌ H+ + NADH + 5-Phenyl-1,3-oxazinane-2,4-dione in the cytosol. 4-hydroxy-5-phenyltetrahydro-1,3-oxazin-2-one:NAD+ oxidoreductase (EC 1.1.1.1), encoded by BPNJPA_00800. KEGG R08310; MetaNetX MNXR111862.
- NAD + trans-3-Chloro-2-propene-1-ol ⇌ H+ + NADH + 3-Chloroallyl aldehyde in the cytosol. trans-3-Chloro-2-propene-1-ol:NAD+ oxidoreductase (EC 1.1.1.1), encoded by BPNJPA_00800. KEGG R05233; MetaNetX MNXR109409.
- NAD + cis-3-Chloro-2-propene-1-ol ⇌ H+ + NADH + cis-3-Chloroallyl aldehyde in the cytosol. cis-3-Chloro-2-propene-1-ol:NAD+ oxidoreductase (EC 1.1.1.1), encoded by BPNJPA_00800. KEGG R05234; MetaNetX MNXR109410.

Genes: BPNJPA_12530, BPNJPA_08640, BPNJPA_08635, BPNJPA_00800, BPNJPA_00280, BPNJPA_09320, BPNJPA_12300, BPNJPA_01710, BPNJPA_07535, BPNJPA_09015, BPNJPA_12475

Subsystem: acetylene degradation